Glycine, serine and threonine metabolism in Kribbella flavida (strain DSM 17836 / JCM 10339 / NBRC 14399)
Subsystem of Path2Models BMID000000140666, a genome-scale metabolic model of Kribbella flavida (strain DSM 17836 / JCM 10339 / NBRC 14399). It holds 38 reactions and 86 genes.
The model assigns no subsystems; reactions are grouped by the KEGG pathway of their KEGG reaction, so a group may be only a fragment of its pathway. Arrows are two-way because the pipeline did not curate directions.

1. L-serine hydro-lyase (adding homocysteine; L-cystathionine-forming), EC 4.2.1.22
   H2O + L-cystathionine dizwitterion ⇌ homocysteine zwitterion + L-serine  (intracellular)
   Genes: Kfla_5676 or MetaCyc_GI0F_1858_MONOMER or MetaCyc_GI0F_5725_MONOMER
   KEGG R01290

2. Trimethylaminoacetate:L-homosysteine S-methyltransferase, EC 2.1.1.5
   homocysteine zwitterion + betaine ⇌ N,N-dimethylglycine zwitterion + L-methionine zwitterion  (intracellular)
   Genes: Kfla_5817
   KEGG R02821

3. O-phospho-L-serine phosphohydrolase, EC 3.1.3.2, 3.1.3.26, 3.1.3.3, 3.1.3.8
   H2O + O-phospho-L-serine ⇌ L-serine + phosphate  (intracellular)
   Genes: Kfla_3704 or MetaCyc_GI0F_3741_MONOMER
   KEGG R00582

4. 5,10-Methylenetetrahydrofolate:glycine hydroxymethyltransferase, EC 2.1.2.1
   (6R)-5,10-methylenetetrahydrofolate + H2O + glycine ⇌ L-serine + (6S)-5,6,7,8-tetrahydrofolate  (intracellular)
   Genes: Kfla_3330 or Kfla_2693 or MetaCyc_GI0F_1082_MONOMER or MetaCyc_GI0F_4840_MONOMER or MetaCyc_GI0F_3360_MONOMER
   KEGG R00945

5. L-serine ammonia-lyase, EC 4.2.1.13, 4.3.1.15, 4.3.1.17, 4.3.1.19
   NH4(+) + pyruvate ⇌ L-serine  (intracellular)
   Genes: Kfla_6539 or Kfla_0271 or Kfla_0632 or Kfla_3519 or Kfla_5627 or Kfla_5822 or MetaCyc_GI0F_6596_MONOMER
   KEGG R00220

6. L-serine hydro-lyase [adding 1-C-(indol-3-yl)glycerol 3-phosphate; L-tryptophan and glyceraldehyde-3-phosphate-forming], EC 4.2.1.20
   H2O + D-glyceraldehyde 3-phosphate + L-tryptophan zwitterion ⇌ L-serine + (1S,2R)-1-C-(indol-3-yl)glycerol 3-phosphate(2-)  (intracellular)
   Genes: Kfla_3066 or Kfla_3067 or Kfla_6176 or MetaCyc_GI0F_3094_MONOMER or MetaCyc_GI0F_6230_MONOMER
   KEGG R02722

7. L-serine hydro-lyase (adding hydrogen sulfide, L-cysteine-forming), EC 4.2.1.22, 4.4.1.1
   H2O + L-cysteine zwitterion ⇌ H(+) + L-serine + hydrogen sulfide  (intracellular)
   Genes: Kfla_5676
   KEGG R00891

8. L-Serine:glyoxylate aminotransferase, EC 2.6.1.45
   L-serine + glyoxylate ⇌ glycine + 3-hydroxypyruvate  (intracellular)
   Genes: Kfla_3330
   KEGG R00588

9. L-Allothreonine acetaldehyde-lyase, EC 4.1.2.48, 4.1.2.49, 4.1.2.5
   glycine + acetaldehyde ⇌ L-allothreonine zwitterion  (intracellular)
   Genes: Kfla_2832
   KEGG R06171

10. sarcosine:oxygen oxidoreductase (demethylating), EC 1.5.3.1
   H2O + sarcosine + dioxygen ⇌ hydrogen peroxide + glycine + formaldehyde  (intracellular)
   Genes: Kfla_0891 or Kfla_3321
   KEGG R00610

11. sarcosine:electron-transfer flavoprotein oxidoreductase (demethylating), EC 1.5.8.3
   H2O + Electron-transferring flavoprotein + sarcosine ⇌ a reduced electron-transfer flavoprotein + glycine + formaldehyde  (intracellular)
   Genes: Kfla_0891 or Kfla_3321
   KEGG R00611

12. L-threonine acetaldehyde-lyase (glycine-forming), EC 4.1.2.48, 4.1.2.5
   glycine + acetaldehyde ⇌ L-threonine zwitterion  (intracellular)
   Genes: Kfla_2832 or MetaCyc_GI0F_1082_MONOMER or MetaCyc_GI0F_4840_MONOMER or MetaCyc_GI0F_2860_MONOMER
   KEGG R00751

13. L-threonine ammonia-lyase (2-oxobutanoate-forming), EC 4.3.1.19
   NH4(+) + 2-oxobutanoate ⇌ L-threonine zwitterion  (intracellular)
   Genes: Kfla_0271 or Kfla_0632 or Kfla_3519 or Kfla_5627 or Kfla_5822 or MetaCyc_GI0F_275_MONOMER or MetaCyc_GI0F_5676_MONOMER
   KEGG R00996

14. O-phospho-L-homoserine phosphate-lyase (adding water;L-threonine-forming), EC 4.2.3.1, 4.2.99.2
   O-phosphonato-L-homoserine(2-) + H2O ⇌ L-threonine zwitterion + phosphate  (intracellular)
   Genes: Kfla_1225 or Kfla_5065 or MetaCyc_GI0F_1240_MONOMER or MetaCyc_GI0F_5108_MONOMER
   KEGG R01466

15. L-threonine:NAD+ oxidoreductase, EC 1.1.1.103
   2 H(+) + NADH(2-) + L-2-amino-3-oxobutanoate ⇌ L-threonine zwitterion + NAD(+)  (intracellular)
   Genes: Kfla_6736 or MetaCyc_GI0F_6799_MONOMER
   KEGG R01465

16. 3-Phospho-D-glycerate:NAD+ 2-oxidoreductase, EC 1.1.1.95
   H(+) + NADH(2-) + 3-phospho-hydroxypyruvate ⇌ 3-phospho-D-glycerate + NAD(+)  (intracellular)
   Genes: Kfla_4884 or Kfla_6644 or MetaCyc_GI0F_4927_MONOMER
   KEGG R01513

17. 2-Phospho-D-glycerate 2,3-phosphomutase, EC 5.4.2.1, 5.4.2.4
   3-phospho-D-glycerate ⇌ 2-phospho-D-glycerate  (intracellular)
   Genes: Kfla_0647 or Kfla_1009 or Kfla_2335 or Kfla_5383 or Kfla_6647 or MetaCyc_GI0F_657_MONOMER or MetaCyc_GI0F_2358_MONOMER or MetaCyc_GI0F_2622_MONOMER or MetaCyc_GI0F_2666_MONOMER or MetaCyc_GI0F_3148_MONOMER or MetaCyc_GI0F_3846_MONOMER or MetaCyc_GI0F_3995_MONOMER or MetaCyc_GI0F_5428_MONOMER or MetaCyc_GI0F_6386_MONOMER or MetaCyc_GI0F_6710_MONOMER or MetaCyc_GI0F_6971_MONOMER or MetaCyc_GI0F_7107_MONOMER
   KEGG R01518

18. ATP:(R)-glycerate 2-phosphotransferase, EC 2.7.1.165, 2.7.1.31
   H(+) + 2-phospho-D-glycerate + ADP ⇌ D-glycerate + ATP  (intracellular)
   Genes: MetaCyc_GI0F_2795_MONOMER
   KEGG R08572

19. ATP:(R)-glycerate 3-phosphotransferase, EC 2.7.1.31
   H(+) + 3-phospho-D-glycerate + ADP ⇌ D-glycerate + ATP  (intracellular)
   Genes: Kfla_2767 or MetaCyc_GI0F_2795_MONOMER
   KEGG R01514

20. L-Homoserine:NAD+ oxidoreductase, EC 1.1.1.3
   H(+) + NADH(2-) + L-aspartate 4-semialdehyde ⇌ L-homoserine zwitterion + NAD(+)  (intracellular)
   Genes: Kfla_5066
   KEGG R01773

21. ATP:L-homoserine O-phosphotransferase, EC 2.7.1.39
   H(+) + O-phosphonato-L-homoserine(2-) + ADP ⇌ ATP + L-homoserine zwitterion  (intracellular)
   Genes: Kfla_2354 or Kfla_5064 or MetaCyc_GI0F_5107_MONOMER
   KEGG R01771

22. L-homoserine:NADP+ oxidoreductase, EC 1.1.1.3
   H(+) + L-aspartate 4-semialdehyde + NADPH ⇌ L-homoserine zwitterion + NADP(+)  (intracellular)
   Genes: Kfla_5066 or MetaCyc_GI0F_5109_MONOMER
   KEGG R01775

23. L-Aspartate-4-semialdehyde:NADP+ oxidoreductase (phosphorylating), EC 1.2.1.11
   H(+) + 4-phosphonato-L-aspartic acid(2-) + NADPH ⇌ L-aspartate 4-semialdehyde + NADP(+) + phosphate  (intracellular)
   Genes: Kfla_0423 or Kfla_2399 or MetaCyc_GI0F_432_MONOMER or MetaCyc_GI0F_2423_MONOMER
   KEGG R02291

24. dihydrolipoylprotein:NAD+ oxidoreductase, EC 1.8.1.4
   H(+) + NADH(2-) + lipoylprotein ⇌ dihydrolipoylprotein + NAD(+)  (intracellular)
   Genes: Kfla_1102 or Kfla_1394 or Kfla_2690 or Kfla_3571 or Kfla_5883
   KEGG R03815

25. S-aminomethyldihydrolipoylprotein:(6S)-tetrahydrofolate aminomethyltransferase (ammonia-forming), EC 2.1.2.10
   NH4(+) + dihydrolipoylprotein + (6R)-5,10-methylenetetrahydrofolate ⇌ (6S)-5,6,7,8-tetrahydrofolate + S(8)-aminomethyldihydrolipoylprotein  (intracellular)
   Genes: Kfla_2693 or Kfla_3330
   KEGG R04125

26. glycine:lipoylprotein oxidoreductase (decarboxylating and acceptor-aminomethylating), EC 1.4.4.2
   CO(2) + S(8)-aminomethyldihydrolipoylprotein ⇌ glycine + lipoylprotein  (intracellular)
   Genes: Kfla_3178
   KEGG R03425

27. glycine:oxygen oxidoreductase (deaminating), EC 1.4.3.19, 1.4.3.3
   H2O + glycine + dioxygen ⇌ NH4(+) + hydrogen peroxide + glyoxylate  (intracellular)
   Genes: Kfla_5015 or MetaCyc_GI0F_2877_MONOMER
   KEGG R00366

28. Glycine:ferricytochrome-c oxidoreductase (deaminating), EC 1.4.2.1
   H2O + 2 ferricytochrome c + glycine ⇌ 2 H(+) + NH4(+) + 2 ferrocytochrome c + glyoxylate  (intracellular)
   Genes: Kfla_5015
   KEGG R00364

29. Glycine:2-oxoglutarate aminotransferase, EC 2.6.1.4, 2.6.1.44
   2-oxoglutarate + glycine ⇌ glyoxylate + L-glutamate  (intracellular)
   Genes: Kfla_5015
   KEGG R00372

30. 3-Phosphoserine:2-oxoglutarate aminotransferase, EC 2.6.1.52
   2-oxoglutarate + O-phospho-L-serine ⇌ 3-phospho-hydroxypyruvate + L-glutamate  (intracellular)
   Genes: Kfla_5896 or MetaCyc_GI0F_5949_MONOMER
   KEGG R04173

31. L-cystathionine cysteine-lyase (deaminating; 2-oxobutanoate-forming), EC 4.4.1.1
   H2O + L-cystathionine dizwitterion ⇌ NH4(+) + 2-oxobutanoate + L-cysteine zwitterion  (intracellular)
   Genes: Kfla_4026 or MetaCyc_GI0F_6996_MONOMER
   KEGG R01001

32. D-serine ammonia-lyase, EC 4.3.1.18
   NH4(+) + pyruvate ⇌ D-serine zwitterion  (intracellular)
   Genes: MetaCyc_GI0F_6216_MONOMER
   KEGG R00221

33. aminoacetone:oxygen oxidoreductase(deaminating), EC 1.4.3.21, 1.4.3.4
   NH4(+) + hydrogen peroxide + methylglyoxal ⇌ ammonioacetone + H2O + dioxygen  (intracellular)
   KEGG R02529

34. R08050, EC 1.14.11.-
   2-oxoglutarate + ectoine zwitterion + dioxygen ⇌ 5-hydroxyectoine + CO(2) + succinate(2-)  (intracellular)
   Genes: Kfla_5740
   KEGG R08050

35. L-2,4-diaminobutanoate carboxy-lyase, EC 4.1.1.86
   H(+) + L-2,4-diazaniumylbutyrate ⇌ CO(2) + propane-1,3-diamine  (intracellular)
   Genes: Kfla_3181
   KEGG R07650

36. Acetyl-CoA:glycine C-acetyltransferase, EC 2.3.1.29, 2.3.1.37
   H(+) + CoA + L-2-amino-3-oxobutanoate ⇌ acetyl-CoA(4-) + glycine  (intracellular)
   Genes: Kfla_6737 or MetaCyc_GI0F_6800_MONOMER
   KEGG R00371

37. p-cumic alcohol:NAD+ oxidoreductase, EC 1.2.1.3, 1.2.1.8
   H2O + betaine aldehyde + NAD(+) ⇌ 2 H(+) + NADH(2-) + betaine  (intracellular)
   Genes: MetaCyc_GI0F_1343_MONOMER
   KEGG R02565

38. ATP:L-aspartate 4-phosphotransferase, EC 2.7.2.4
   ATP + L-aspartate(1-) ⇌ 4-phosphonato-L-aspartic acid(2-) + ADP  (intracellular)
   Genes: Kfla_0422 or MetaCyc_GI0F_431_MONOMER
   KEGG R00480